One subsystem of 997890.6 (emmamglass/ProbioticsAndWomensHealth), a genome-scale metabolic model of Bacteroides uniformis CL03T12C37: 3 reactions and 7 genes.
The model file names no subsystems; reactions are grouped by the subsystem or pathway that their identifiers have in BiGG, VMH, KEGG or MetaCyc, so a group may be only a fragment of its pathway.
Gene identifiers with a prefix, such as aps:CFPG_122, appear to be sequence matches in KEGG and can belong to other species.

1. ALAR, EC 5.1.1.1
   L-Alanine <=> D-Alanine  (cytosol)
   Genes: aps:CFPG_122

2. D-Alanine:poly(ribitol phosphate) ligase (AMP-forming), EC 6.1.1.13
   D-Alanine + (Ribitol phosphate)n + ATP <=> O-D-Alanyl-poly(ribitol phosphate) + PPi + AMP + H+  (cytosol)
   Genes: cwe:CO701_07800 or bun:Bun01g_05400 or jsv:CNX70_13235

3. ALAALAr, EC 6.3.2.4
   ATP + 2 D-Alanine => ADP + Phosphate + H+ + Ala-Ala  (cytosol)
   Genes: bun:Bun01g_03270 or gme:Gmet_0415 or hhy:Halhy_2387

Subsystem: D-Alanine metabolism